One subsystem of NP_bin_17_pep (JianfengLiu1/Biohydrogen_GEMs_iMeta), a genome-scale metabolic model of an organism or community that the file does not name: 11 reactions and 6 genes.
The model file names no subsystems; reactions are grouped by the subsystem or pathway that their identifiers have in BiGG, VMH, KEGG or MetaCyc, so a group may be only a fragment of its pathway.

reaction | equation | compartment | EC | gene rule | PMID
D-alanine-D-alanine dipeptidase | D-Alanyl-D-alanine + H2O → 2 D-Alanine | cytosol | 3.4.13.22 | NP_bin_17_GM000088 | -
Murein D,D-endopeptidase (murein4px4px4p) (periplasm) | H2O + Three disacharide linked murein units (tetrapeptide crosslinked tetrapeptide (A2pm->D-ala) & tetrapeptide corsslinked tetrapeptide (A2pm->D-ala)) (middle of chain) → Three disacharide linked murein units (tetrapeptide crosslinked tetrapeptide (A2pm->D-ala), one uncrosslinked tetrapaptide) (middle of chain) | periplasm | - | - | -
Murein lytic transglycosylase (murein4px4p4p) (periplasm) | Three disacharide linked murein units (tetrapeptide crosslinked tetrapeptide (A2pm->D-ala), one uncrosslinked tetrapaptide) (middle of chain) → N-Acetyl-D-glucosamine(anhydrous)N-Acetylmuramyl-tetrapeptide + Two disacharide linked murein units, tetrapeptide corsslinked tetrapeptide (A2pm->D-ala) (middle of chain) | periplasm | - | NP_bin_17_GM000696 | -
N-Acetyl-D-glucosamine(anhydrous)N-Acetylmuramyl-tetrapeptide L,D-carboxypeptidase (periplasmic) | N-Acetyl-D-glucosamine(anhydrous)N-Acetylmuramyl-tetrapeptide + H2O → D-Alanine + N-Acetyl-D-glucosamine(anhydrous)N-Acetylmuramyl-tripeptide | periplasm | - | - | -
N-Acetyl-D-glucosamine(anhydrous)N-Acetylmuramyl-tripeptide amidase (periplasm) | N-Acetyl-D-glucosamine(anhydrous)N-Acetylmuramyl-tripeptide + H2O → L-alanine-D-glutamate-meso-2,6-diaminoheptanedioate + N-Acetyl-D-glucosamine(anhydrous)N-Acetylmuramic acid | periplasm | - | - | -
Tripeptide (LalaDgluMdap) transport via ABC system (periplasm) | L-alanine-D-glutamate-meso-2,6-diaminoheptanedioate [periplasm] + ATP [cytosol] + H2O [cytosol] → L-alanine-D-glutamate-meso-2,6-diaminoheptanedioate [cytosol] + ADP [cytosol] + H+ [cytosol] + Phosphate [cytosol] | several | - | (NP_bin_17_GM001756 and NP_bin_17_GM001757) or (NP_bin_17_GM001715 and NP_bin_17_GM001756 and NP_bin_17_GM001759) or (NP_bin_17_GM001756 and NP_bin_17_GM001757 and NP_bin_17_GM001759) | -
UDP-N-acetylmuramate:L-alanyl-gamma-D-glutamyl-meso-diaminopimelate ligase | L-alanine-D-glutamate-meso-2,6-diaminoheptanedioate + ATP + UDP-N-acetylmuramate → ADP + H+ + Phosphate + UDP-N-acetylmuramoyl-L-alanyl-D-gamma-glutamyl-meso-2,6-diaminopimelate | cytosol | - | - | -
Murein D,D-endopeptidase (murein4px4p) (periplasm) | H2O + Two disacharide linked murein units, tetrapeptide corsslinked tetrapeptide (A2pm->D-ala) (middle of chain) → Two linked disacharide tetrapeptide murein units (uncrosslinked, middle of chain) | periplasm | - | - | -
Murein lytic transglycosylase (murein4p4p) (periplasm) | Two linked disacharide tetrapeptide murein units (uncrosslinked, middle of chain) → 2 N-Acetyl-D-glucosamine(anhydrous)N-Acetylmuramyl-tetrapeptide | periplasm | - | NP_bin_17_GM000696 | -
Murein L,D-endopeptidase (murein5px3p) (periplasm) | H2O + Two disacharide linked murein units, pentapeptide corsslinked tripeptide (A2pm->A2pm) (middle of chain) → Two linked disacharide pentapeptide and tripeptide murein units (uncrosslinked, middle of chain) | periplasm | - | - | -
Murein lytic transglycosylase (murein4p3p) (periplasm) | Two linked disacharide tetrapeptide and tripeptide murein units (uncrosslinked, middle of chain) → N-Acetyl-D-glucosamine(anhydrous)N-Acetylmuramyl-tripeptide + N-Acetyl-D-glucosamine(anhydrous)N-Acetylmuramyl-tetrapeptide | periplasm | - | NP_bin_17_GM000696 | -

Subsystem: Murein Recycling